Valine, leucine and isoleucine biosynthesis in Streptococcus agalactiae CJB111
Subsystem of 342617.7 (emmamglass/PATHGENN), a genome-scale metabolic model of Streptococcus agalactiae CJB111. It holds 3 reactions and 2 genes.
The model file names no subsystems; reactions are grouped by the subsystem or pathway that their identifiers have in BiGG, VMH, KEGG or MetaCyc, so a group may be only a fragment of its pathway.
Gene identifiers with a prefix, such as sagm:BSA_17340, appear to be sequence matches in KEGG and can belong to other species.

1. Valine--Pyruvate Aminotransferase (rxn29946_c), EC 2.6.1.66
   L-Valine + Pyruvate <-> L-Alanine + 3-Methyl-2-oxobutanoate  (cytosol)
   Genes: sagm:BSA_17340

2. Acetolactate Synthase (rxn27667_c), EC 2.2.1.6
   Pyruvate + H+ + 2-Oxobutyrate <-> CO2 + 2-Aceto-2-hydroxybutanoate  (cytosol)
   Genes: sag:SAG1192

3. (S)-2-acetolactate pyruvate-lyase (carboxylating) (rxn30334_c), EC 2.2.1.6, 4.1.3.18
   2 Pyruvate + H+ -> CO2 + (2S)-2-hydroxy-2-methyl-3-oxobutanoate  (cytosol)
   Genes: sag:SAG1192

Genes: sagm:BSA_17340, sag:SAG1192